A KEGG organism pathway
Organism: Listeria monocytogenes J1816 (serotype 4b) (Prokaryotes > Bacteria > Bacilli > Listeria)
The steps and any description are KEGG's general ones. This genome's genes are matched to them by orthology.

Reaction sequence 1:
(1) Acetyl-CoA <=> Acetyl phosphate. Acetyl-CoA + Orthophosphate <=> CoA + Acetyl phosphate (R00230, EC 2.3.1.8). Catalysed by phosphate acetyltransferase: eutD (LM220_14511).
(2) Acetyl phosphate <=> Acetate. ATP + Acetate <=> ADP + Acetyl phosphate (R00315, EC 2.7.2.1). Catalysed by acetate kinase: LM220_17097, LM220_19750.

Reaction sequence 2 (genes listed for only part of it):
(1) Acetyl-CoA => Pyruvate. 2 Reduced ferredoxin + Acetyl-CoA + CO2 + 2 H+ <=> 2 Oxidized ferredoxin + Pyruvate + CoA (R01196, EC 1.2.7.1). Catalysed by pyruvate-ferredoxin/flavodoxin oxidoreductase: LM220_13062. Alternatively: Pyruvate + CoA + Oxidized flavodoxin <=> Acetyl-CoA + CO2 + Reduced flavodoxin (R10866, EC 1.2.8.1). Catalysed by pyruvate-ferredoxin/flavodoxin oxidoreductase: LM220_13062.
(2) Pyruvate => Phosphoenolpyruvate. ATP + Pyruvate + Orthophosphate <=> AMP + Phosphoenolpyruvate + Diphosphate (R00206, EC 2.7.9.1). Catalysed by pyruvate, orthophosphate dikinase: LM220_20145.
(3) Phosphoenolpyruvate => Oxaloacetate. Reaction R00345. No gene is listed for this step.
* Alternative to steps 2-3: Pyruvate => Oxaloacetate. ATP + Pyruvate + HCO3- <=> ADP + Orthophosphate + Oxaloacetate (R00344, EC 6.4.1.1). Catalysed by pyruvate carboxylase: LM220_06067.
(4) Oxaloacetate => (S)-Malate. Reaction R00342. No gene is listed for this step.
(5) (S)-Malate <=> Fumarate. (S)-Malate <=> Fumarate + H2O (R01082, EC 4.2.1.2). Catalysed by fumarate hydratase, class II: LM220_12537.
(6) Fumarate <=> Succinate. Reaction R02164 or R00402. No gene is listed for this step.
(7) Succinate => Succinyl-CoA. Reaction R00405. No gene is listed for this step.
(8) Succinyl-CoA => 2-Oxoglutarate. Reaction R01197. No gene is listed for this step.
(9) 2-Oxoglutarate => Isocitrate. Isocitrate + NADP+ <=> 2-Oxoglutarate + CO2 + NADPH + H+ (R00267, EC 1.1.1.42). Catalysed by isocitrate dehydrogenase: LM220_12127.
(10) Isocitrate => cis-Aconitate. Isocitrate <=> cis-Aconitate + H2O (R01900, EC 4.2.1.3). Catalysed by aconitate hydratase A / 2-methylisocitrate dehydratase: LM220_19840.
(11) cis-Aconitate => Citrate. Citrate <=> cis-Aconitate + H2O (R01325, EC 4.2.1.3). Catalysed by aconitate hydratase A / 2-methylisocitrate dehydratase: LM220_19840.
(12) Citrate => (3S)-Citryl-CoA. Reaction R01322. No gene is listed for this step.
(13) (3S)-Citryl-CoA => Oxaloacetate + Acetyl-CoA. Reaction R00354. No gene is listed for this step.

Further reactions:
* Acetyl-CoA => Malonyl-CoA. ATP + Acetyl-CoA + HCO3- <=> ADP + Orthophosphate + Malonyl-CoA (R00742, EC 6.4.1.2). Catalysed by acetyl-CoA carboxylase, biotin carboxylase subunit: LM220_13700; acetyl-CoA carboxylase carboxyl transferase subunit alpha: LM220_12167; acetyl-CoA carboxylase carboxyl transferase subunit beta: LM220_19730; acetyl-CoA carboxylase biotin carboxyl carrier protein: LM220_13695.
* Acetoacetyl-CoA => Acetyl-CoA. 2 Acetyl-CoA <=> CoA + Acetoacetyl-CoA (R00238, EC 2.3.1.9). Catalysed by acetyl-CoA C-acetyltransferase: LM220_07892.
* Formate + Tetrahydrofolate => 10-Formyltetrahydrofolate. Tetrahydrofolate + Formate + ATP <=> ADP + Orthophosphate + 10-Formyltetrahydrofolate (R00943, EC 6.3.4.3). Catalysed by formate--tetrahydrofolate ligase: LM220_09430.
* 10-Formyltetrahydrofolate => 5,10-Methenyltetrahydrofolate. 5,10-Methenyltetrahydrofolate + H2O <=> 10-Formyltetrahydrofolate + H+ (R01655, EC 3.5.4.9). Catalysed by methylenetetrahydrofolate dehydrogenase (NADP+) / methenyltetrahydrofolate cyclohydrolase: LM220_13715.
* 5,10-Methenyltetrahydrofolate => 5,10-Methylenetetrahydrofolate. 5,10-Methylenetetrahydrofolate + NADP+ <=> 5,10-Methenyltetrahydrofolate + NADPH (R01220, EC 1.5.1.5). Catalysed by methylenetetrahydrofolate dehydrogenase (NADP+) / methenyltetrahydrofolate cyclohydrolase: LM220_13715.
* Acetate => Acetyl-CoA. ATP + Acetate + CoA <=> AMP + Diphosphate + Acetyl-CoA (R00235, EC 6.2.1.1). Catalysed by acetyl-CoA synthetase: LM220_08665.

The pathway described above: Carbon fixation pathways in prokaryotes - Listeria monocytogenes J1816 (serotype 4b)
KEGG pathway lmoj00720
Class: Metabolism > Energy metabolism

Carbon fixation is an important pathway for autotrophs living in various environments. Plants and cyanobacteria fix CO2 as organic compounds using solar energy mainly by the reductive pentose phosphate cycle (also called Calvin cycle, Calvin-Benson cycle, or Calvin-Benson-Bassham cycle). There are, at least, five additional carbon fixation pathways known to exist in autotrophic bacteria and archaea, which differ in reducing compounds, energy source, and oxygen sensitivity of enzymes. (i) The reductive citric acid cycle (Arnon-Buchanan cycle) is found in microaerophiles and anaerobes, such as green sulfur bacteria. In one complete turn of this cycle, four molecules of CO2 are fixed by the enzymes that are sensitive to oxygen, resulting in the production of one molecule of oxaloacetate, which is itself an intermediate of the cycle. (ii) The reductive acetyl-CoA pathway (Wood-Ljungdahl pathway) is found in strictly anaerobic bacteria and archaea (Proteobacteria, Planctomycetes, Spirochaetes, and Euryarchaeota), some of which are methane-forming. A bifunctional enzyme, carbon monoxide dehydrogenase/acetyl-CoA synthase, catalyzes the reactions from CO2 to CO and from CO2 to a methyl group, and then to generate acetyl-CoA. (iii) The 3-hydroxypropionate bicycle is found in some green non-sulphur bacteria of the family Chloroflexaceae. In one complete turn of this bicycle, three molecules of bicarbonate are converted into one molecule of pyruvate. In addition, this bicycle provides the secondary benefit of useful intermediates for biosynthesis: acetyl-CoA, glyoxylate, and succinyl-CoA. (iv) The hydroxypropionate-hydroxybutyrate cycle is found in aerobic Crenarchaeota, Acidianus, Metallosphaera, and Sulfolobales. Some of the intermediates and the carboxylation reactions are the same as in the 3-hydroxypropionate bicycle. One complete turn of this cycle generates two molecules of acetyl-CoA, one of which is reutilized in the the cycle and the other is removed for cell material biosynthesis. (v) The dicarboxylate-hydroxybutyrate cycle was named after its intermediates: succinate (a kind of dicarboxylate) and hydroxybutyrate. This cycle has been found only in Ignicoccus hospitals, a strictly anaerobic hyperthermophilic archaea. Recent genome study suggests that this cycle may exist in Desulfurococcales (to which Ignicoccus belongs) and Thermoproteales (a taxon close to the origin of archaea). The first half of the cycle, from acetyl-CoA to succinate-CoA, corresponds to the reductive citric acid cycle and the latter half of the cycle, from succinate-CoA to two molecules of acetyl-CoA, corresponds to the hydroxypropionate-hydroxybutyrate cycle.

Modules complete in this genome:
* Phosphate acetyltransferase-acetate kinase pathway, acetyl-CoA => acetate (M00579)
